AGORA2 Escherichia coli DEC10E, a genome-scale metabolic model of Escherichia coli DEC10E: subsystems with one or two reactions

Zeatin biosynthesis
- ATP + Dimethylallyl diphosphate + H+ <=> Isopentenyladenosine-5-triphosphate + Diphosphate in the cytosol. 2-Isopentenyl-diphosphate:ATP delta2-isopentenyltransferase, encoded by BE83_RS06790 or WP_000764731.1.
- ADP + Dimethylallyl diphosphate + H+ <=> Isopnetenyladenosine-5-diphosphate + Diphosphate in the cytosol. 2-Isopentenyl-diphosphate:ADP delta2-isopentenyltransferase, encoded by BE83_RS06790 or WP_000764731.1.

Toluene degradation
- (Hydroxymethylphenyl)succinyl-CoA + NAD+ <=> Benzoylsuccinyl-CoA + H+ + NADH in the cytosol. (3S)-3-Hydroxyacyl-CoA:NAD+ oxidoreductase, encoded by BE83_RS11055 or BE83_RS04100.
- 4-Methylmuconolactone <=> 3-Methylmuconolactone in the cytosol. 4-Carboxymethyl-4-methylbut-2-en-1,4-olide methylmutase, encoded by WP_001295318.1.

Carbon fixation pathways in prokaryotes
- 3-hydroxypropanoyl-CoA(4-) <=> H2O + acryloyl-CoA(4-) in the cytosol. 3-Hydroxypropionyl-CoA hydro-lyase, encoded by (BE83_RS11055 or BE83_RS04100) or (WP_001069470.1 or BE83_RS13840).

Glycine, serine and threonine metabolism
- 2-Aminobut-2-enoate + H2O <=> 2-Oxobutanoate + Ammonium in the cytosol. 2-Aminobut-2-enoate aminohydrolase (spontaneous), encoded by BE83_RS13515.

Ether lipid metabolism
- Acyl coenzyme A + 1-Alkenylglycerophosphocholine <=> Choline plasmalogen + CoA + H+ in the cytosol. Acyl-CoA:1-O-alk-1-enyl-glycero-3-phosphocholine 2-O-acyltransferase, encoded by WP_001213855.1.

Atrazine degradation
- Biuret + H2O <=> Allophanate + Ammonium in the cytosol. biuret amidohydrolase, encoded by BE83_RS00180 or WP_000114984.1 or WP_000115001.1 or BE83_RS06290.
- Biuret + H2O + H+ <=> CO2 + Ammonium + Urea in the cytosol. Biuret amidohydrolase, encoded by BE83_RS06290 or BE83_RS00180 or WP_000114984.1 or WP_000115001.1.

Transport, extracellular
- Benzamide [extracellular space] <=> Benzamide [periplasm]. Benzamide diffusion extracellular to periplasm, no gene assigned.

C5-branched dibasic acid metabolism
- (3S)-Citryl-CoA <=> Acetyl-CoA + H+ + Oxaloacetate in the cytosol. (3S)-citryl-CoA oxaloacetate-lyase (acetyl-CoA-forming), encoded by WP_000478703.1 or BE83_RS17485.

Oxidative phosphorylation
- 2 Ferrocytochrome C + Hydrogen peroxide + 2 H+ => 2 Ferricytochrome c + 2 H2O in the cytosol. Cytochrome c peroxidase (EC 1.11.1.5), encoded by WP_000784825.1.
- H2O + Diphosphate => H+ + 2 phosphate in the cytosol. Inorganic Diphosphatase (EC 3.6.1.1), encoded by BE83_RS01085 or WP_000055072.1.

Steroid metabolism
- 25(S)-trihydroxycoprostanoyl-CoA + NAD+ <=> 3a,7a-Dihydroxy-5b-24-oxocholestanoyl-CoA + H+ + NADH in the cytosol. 3alpha,7alpha,24-trihydroxy-5beta-cholestanoyl-CoA oxidoreductase (NAD), encoded by BE83_RS04100 or BE83_RS11055.
- 11-deoxycorticosterone <=> 20-Hydroxy-3-oxopregn-4-en-21-al in the cytosol. 11-Deoxycorticosterone ketol-isomerase, encoded by WP_000724167.1 or BE83_RS09030.

Biosynthesis of siderophore group nonribosomal peptides
- H2O + Isochorismate => 2,3-Dihydro-2,3-dihydroxybenzoate + Pyruvate in the cytosol. isochorismatase (EC 3.3.2.1), encoded by BE83_RS20170.
- 2,3-Dihydro-2,3-dihydroxybenzoate + NAD+ <=> 2,3-Dihydroxybenzoate + H+ + NADH in the cytosol. 2,3-dihydro-2,3-dihydroxybenzoate dehydrogenase (EC 1.3.1.28), encoded by BE83_RS20165.

Nicotine degradation
- 2,3-Dimethylmalate <=> Propionate + Pyruvate in the cytosol. 2,3-Dimethylmalate pyruvate-lyase, encoded by WP_000639996.1.

Primary amine metabolism
- FAD + H2O + trimethylamine => FADH2 + H+ + Trimethylamine N-oxide in the cytosol. NADH:trimethylamine-N-oxide oxidoreductase, irreversible, encoded by BE83_RS17910 or BE83_RS13735 or BE83_RS13730.
- 2 H+ + NADH + Trimethylamine N-oxide => H2O + NAD+ + trimethylamine in the cytosol. NADH:trimethylamine-N-oxide oxidorductase, irreversible, encoded by BE83_RS13735 or BE83_RS13730 or BE83_RS17910.

Diterpenoid biosynthesis
- 2-Oxoglutarate + Gibberellin A9 + O2 <=> CO2 + Gibberellin A4 + Succinate in the cytosol. (Gibberellin-9),2-oxoglutarate:oxygen oxidoreductase (3beta-hydroxylating), encoded by WP_000004052.1.
- 2-Oxoglutarate + Gibberellin 20 + O2 => CO2 + Gibberellin 1 + Succinate in the cytosol. (Gibberellin-20),2-oxoglutarate:oxygen oxidoreductase (3beta-hydroxylating), encoded by WP_000004052.1.

Heparan sulfate degradation
- H2O + Lactulose => D-Fructose + D-Galactose in the cytosol. B-galactosidase (Lactulose), encoded by 868184.3.377_12.peg.

tRNA Charging
- L-Glutamyl-tRNA(Glu) + H+ + NADPH => L-Glutamate 1-semialdehyde + NADP+ + tRNA (Glu) in the cytosol. glutamyl-tRNA reductase (EC 1.2.1.70), encoded by BE83_RS17035 or WP_000173200.1.
- ATP + L-glutamate + tRNA (Glu) => AMP + L-Glutamyl-tRNA(Glu) + Diphosphate in the cytosol. Glutamyl-tRNA synthetase (EC 6.1.1.17), encoded by BE83_RS10810.

Glycosphingolipid metabolism
- gibberellin A1(1-) + H2O => GA2 + D-Galactose in the cytosol. Beta-Galactosidase (EC 3.2.1.23), encoded by BE83_RS21575.

Arachidonic acid metabolism
- 5(S)-HPETE(1-) + 2 Reduced glutathione => 5(S)-HETE + Oxidized glutathione + H2O in the cytosol. Glutathione Peroxidase (EC 1.11.1.9), encoded by WP_001154183.1 or BE83_RS14670.

Bile acid synthesis
- 3a,7a-Dihydroxy-5b-24-oxocholestanoyl-CoA + CoA => chenodeoxycholoyl coenzyme a + Propanoyl-CoA in the cytosol. Propanoyl Coenzyme A C-Acyltransferase cytosolic, encoded by WP_001342766.1 or BE83_RS21585.
- NAD+ + 5beta-cholestane-3alpha,7alpha,26-triol <=> H+ + NADH + 3alpha,7alpha-dihydroxy-5beta-cholestan-26-al in the cytosol. Alcohol Dehydrogenase Bile Acid Biosynthesis, encoded by WP_000737352.1 or BE83_RS16885 or BE83_RS00920 or BE83_RS04825 or WP_001345756.1 or BE83_RS15895 or BE83_RS21670.

Taurine and hypotaurine metabolism
- L-cysteate(1-) + H+ => CO2 + Taurine in the cytosol. 3-Sulfoalanine Carboxy-Lyase (EC 4.1.1.15, 4.1.1.29), encoded by WP_000978647.1 or WP_001295380.1.
- L-arginine + Taurine <=> Ornithine + Taurocyamine in the cytosol. L-arginine:taurine amidinotransferase, encoded by WP_000130189.1 or BE83_RS10540 or BE83_RS02625 or BE83_RS18975 or BE83_RS23210.

Histone phosphorylation
- Protein serine <=> [Protein]-D-serine in the cytosol. [Protein]-L-serine epimerase, encoded by WP_000201827.1 or BE83_RS02530.
- ATP + Protein histidine => ADP + H+ + Protein N-pros-phosphohistidine in the cytosol. ATP:protein-L-histidine N(pi)-phosphotransferase, encoded by WP_000095703.1 or BE83_RS07115 or BE83_RS11365.

Limonene and pinene degradation
- cis-2-Methyl-5-isopropylhexa-2,5-dienal + H2O + NAD+ <=> cis-2-Methyl-5-isopropylhexa-2,5-dienoic acid + 2 H+ + NADH in the cytosol. cis-2-Methyl-5-isopropylhexa-2,5-dienal dehydrogenase, encoded by WP_001289162.1 or BE83_RS05640 or WP_000799956.1.
- H2O + NAD+ + trans-2-Methyl-5-isopropylhexa-2,5-dienal <=> 2 H+ + NADH + trans-2-Methyl-5-isopropylhexa-2,5-dienoic acid in the cytosol. trans-2-Methyl-5-isopropylhexa-2,5-dienal dehydrogenase, encoded by BE83_RS05640 or WP_001289162.1 or WP_000799956.1.

Naphthalene degradation
- 2-Methylnaphthalene + Fumarate => Naphthyl-2-methyl-succinic acid in the cytosol. Spore photoproduct lyase (EC 4.1.99.-), encoded by WP_001076997.1.
- Naphthyl-2-methyl-succinic acid + Succinyl-CoA <=> Naphthyl-2-methyl-succinyl-CoA + Succinate in the cytosol. Acetyl-CoA:acetoacetyl-CoA transferase, alpha subunit (EC 2.8.3.8) (EC 2.8.3.-), encoded by (BE83_RS14745 or BE83_RS11695) and (BE83_RS11690 or BE83_RS14745).

D-Arginine and D-ornithine metabolism
- Ornithine <=> D-ornithinium(1+) in the cytosol. Ornithine racemase, encoded by BE83_RS11055 or BE83_RS04100.

Cyanoamino acid metabolism
- (Z)-Phenylacetaldehyde oxime <=> Benzyl cyanide + H2O in the cytosol. (Z)-phenylacetaldehyde-oxime hydro-lyase, encoded by BE83_RS02040 or WP_000197842.1 or BE83_RS17160.

CoA catabolism
- H2O + pantetheine => cysteaminium + (R)-Pantothenate in the cytosol. (R)-Pantetheine Amidohydrolase (EC 3.5.1.92), encoded by BE83_RS14510 or WP_071781936.1.
- N-[(R)-pantothenoyl]-L-cysteinate + ATP <=> N-((R)-4-Phosphopantothenoyl)-L-cysteine + ADP + H+ in the cytosol. ATP:Pantothenate 4-Phosphotransferase (EC 2.7.1.33), encoded by BE83_RS02450.

Lipoate metabolism
- ATP + Lipoate <=> lipoyl-AMP(1-) + Diphosphate in the cytosol. RE1944 (EC 2.3.1.65), encoded by BE83_RS23325 or BE83_RS23330.

Carbon fixation in photosynthetic organisms
- H2O + Sedoheptulose 1,7-bisphosphate => phosphate + Sedoheptulose 7-phosphate in the cytosol. Sedoheptulose 1,7-bisphosphate 1-phosphohydrolase, encoded by BE83_RS12775.

Isoquinoline alkaloid biosynthesis
- S-Adenosyl-L-methionine + Phospholipid olefinic fatty acid <=> S-Adenosyl-L-homocysteine + H+ + Phospholipid methylene fatty acid in the cytosol. S-Adenosyl-L-methionine:unsaturated-phospholipid methyltransferase, encoded by BE83_RS04045.

Selenoamino acid metabolism
- ATP + H2O + Selenide => AMP + phosphate + Selenophosphate in the cytosol. Selenophosphate Synthase (EC 2.7.9.3), encoded by BE83_RS14420 or (WP_001297658.1 or WP_000371934.1).